# Pyruvate metabolism - Streptococcus agalactiae SA20
KEGG pathway sags00620
Organism: Streptococcus agalactiae SA20 (Prokaryotes > Bacteria > Bacilli > Streptococcus)
The steps and any description are KEGG's general ones. This genome's genes are matched to them by orthology.
Class: Metabolism > Carbohydrate metabolism

Pyruvate oxidation, pyruvate => acetyl-CoA (module M00307, complete in this genome)
Step 1: Pyruvate + Thiamin diphosphate => 2-(alpha-Hydroxyethyl)thiamine diphosphate. Pyruvate + Thiamin diphosphate <=> 2-(alpha-Hydroxyethyl)thiamine diphosphate + CO2 (R00014, EC 1.2.4.1). Catalysed by pyruvate dehydrogenase E1 component subunit alpha: SaSA20_0753; pyruvate dehydrogenase E1 component subunit beta: SaSA20_0754.
Step 2: 2-(alpha-Hydroxyethyl)thiamine diphosphate + Enzyme N6-(lipoyl)lysine <=> [Dihydrolipoyllysine-residue acetyltransferase] S-acetyldihydrolipoyllysine + Thiamin diphosphate (R03270, EC 1.2.4.1). Catalysed by pyruvate dehydrogenase E1 component subunit alpha: SaSA20_0753; pyruvate dehydrogenase E1 component subunit beta: SaSA20_0754.
Step 3: [Dihydrolipoyllysine-residue acetyltransferase] S-acetyldihydrolipoyllysine <=> Acetyl-CoA + Enzyme N6-(dihydrolipoyl)lysine. Acetyl-CoA + Enzyme N6-(dihydrolipoyl)lysine <=> CoA + [Dihydrolipoyllysine-residue acetyltransferase] S-acetyldihydrolipoyllysine (R02569, EC 2.3.1.12). Catalysed by pyruvate dehydrogenase E2 component (dihydrolipoyllysine-residue acetyltransferase): SaSA20_0755.
* Alternative to steps 1-3: Pyruvate => Acetyl-CoA. Pyruvate + CoA + NAD+ <=> Acetyl-CoA + CO2 + NADH + H+ (R00209, EC 1.2.1.104). Catalysed by pyruvate dehydrogenase E1 component subunit alpha: SaSA20_0753; pyruvate dehydrogenase E1 component subunit beta: SaSA20_0754; dihydrolipoyl dehydrogenase: SaSA20_0756; pyruvate dehydrogenase E2 component (dihydrolipoyllysine-residue acetyltransferase): SaSA20_0755.
Step 4: Enzyme N6-(dihydrolipoyl)lysine <=> Enzyme N6-(lipoyl)lysine. Enzyme N6-(dihydrolipoyl)lysine + NAD+ <=> Enzyme N6-(lipoyl)lysine + NADH + H+ (R07618, EC 1.8.1.4). Catalysed by dihydrolipoyl dehydrogenase: SaSA20_0756.

C4-dicarboxylic acid cycle, NADP - malic enzyme type (module M00172, partly present)
Step 1: Phosphoenolpyruvate => Oxaloacetate. Orthophosphate + Oxaloacetate <=> H2O + Phosphoenolpyruvate + CO2 (R00345, EC 4.1.1.31). Catalysed by phosphoenolpyruvate carboxylase: ppc (SaSA20_0635).
Step 2: Oxaloacetate <=> (S)-Malate. Reaction R00343. No gene is listed for this step.
Step 3: (S)-Malate <=> Pyruvate + CO2. Reaction R00216. No gene is listed for this step.
Step 4: Pyruvate <=> Phosphoenolpyruvate. ATP + Pyruvate + Orthophosphate <=> AMP + Phosphoenolpyruvate + Diphosphate (R00206, EC 2.7.9.1). Catalysed by pyruvate, orthophosphate dikinase: SaSA20_1383.

Further reactions
* Acetyl phosphate <=> Acetate. ATP + Acetate <=> ADP + Acetyl phosphate (R00315, EC 2.7.2.1). Catalysed by acetate kinase: ackA (SaSA20_0164).
* Phosphoenolpyruvate => Pyruvate. ATP + Pyruvate <=> ADP + Phosphoenolpyruvate (R00200, EC 2.7.1.40). Catalysed by pyruvate kinase: SaSA20_0790.
* Acetyl phosphate => Acetate. Acetyl phosphate + H2O <=> Acetate + Orthophosphate (R00317, EC 3.6.1.7). Catalysed by acylphosphatase: SaSA20_1325.
* Acetyl-CoA + Formate <=> Pyruvate. Acetyl-CoA + Formate <=> CoA + Pyruvate (R00212, EC 2.3.1.54). Catalysed by formate C-acetyltransferase: SaSA20_1435.
* Acetyl-CoA => Acetoacetyl-CoA. 2 Acetyl-CoA <=> CoA + Acetoacetyl-CoA (R00238, EC 2.3.1.9). Catalysed by acetyl-CoA C-acetyltransferase: atoB (SaSA20_0453).
* (S)-Malate <=> Pyruvate. (S)-Malate + NAD+ <=> Pyruvate + CO2 + NADH + H+ (R00214, EC 1.1.1.38). Catalysed by malate dehydrogenase (oxaloacetate-decarboxylating): SaSA20_1575.
* Acetyl-CoA => Malonyl-CoA. ATP + Acetyl-CoA + HCO3- <=> ADP + Orthophosphate + Malonyl-CoA (R00742, EC 6.4.1.2). Catalysed by acetyl-CoA carboxylase, biotin carboxylase subunit: accC (SaSA20_0320); acetyl-CoA carboxylase carboxyl transferase subunit alpha: accA (SaSA20_0322); acetyl-CoA carboxylase carboxyl transferase subunit beta: accD (SaSA20_0321); acetyl-CoA carboxylase biotin carboxyl carrier protein: SaSA20_0318.
* (R)-Lactate <=> Pyruvate. (R)-Lactate + NAD+ <=> Pyruvate + NADH + H+ (R00704, EC 1.1.1.28). Catalysed by D-lactate dehydrogenase: ldhD_1 (SaSA20_0576).
* Phosphoenolpyruvate => Pyruvate. Nucleoside triphosphate + Pyruvate <=> NDP + Phosphoenolpyruvate (R02320, EC 2.7.1.40). Catalysed by pyruvate kinase: SaSA20_0790.
* (S)-Lactate <=> Pyruvate. (S)-Lactate + NAD+ <=> Pyruvate + NADH + H+ (R00703, EC 1.1.1.27). Catalysed by L-lactate dehydrogenase: ldh_2 (SaSA20_0806).
* Acetaldehyde <=> Acetyl-CoA. Acetaldehyde + CoA + NAD+ <=> Acetyl-CoA + NADH + H+ (R00228, EC 1.2.1.10). Catalysed by acetaldehyde dehydrogenase / alcohol dehydrogenase: SaSA20_0053.
* Ethanol <=> Acetaldehyde. Ethanol + NAD+ <=> Acetaldehyde + NADH + H+ (R00754, EC 1.1.1.1). Catalysed by acetaldehyde dehydrogenase / alcohol dehydrogenase: SaSA20_0053; alcohol dehydrogenase, propanol-preferring: adhP (SaSA20_0054).
* (R)-S-Lactoylglutathione => (R)-Lactate. (R)-S-Lactoylglutathione + H2O <=> Glutathione + (R)-Lactate (R01736, EC 3.1.2.6). Catalysed by hydroxyacylglutathione hydrolase: SaSA20_0507.
* (R)-S-Lactoylglutathione <=> Methylglyoxal. (R)-S-Lactoylglutathione <=> Glutathione + Methylglyoxal (R02530, EC 4.4.1.5). Catalysed by lactoylglutathione lyase: SaSA20_1213, SaSA20_1266.

Modules complete in this genome
* Pyruvate oxidation, pyruvate => acetyl-CoA (M00307)
